2702.93 (emmamglass/bacterialvaginosis_interactions): Sphingolipid metabolism
Organism: Gardnerella vaginalis
6 reactions and 7 genes.
The model file names no subsystems; reactions are grouped by the subsystem or pathway that their identifiers have in BiGG, VMH, KEGG or MetaCyc, so a group may be only a fragment of its pathway.
Identifiers like sij:SCIP_0052 are KEGG genes, often of other species, which seem to stand in for this genome's matching genes.

reaction | equation | compartment | EC | gene rule | PMID
rxn33707_c: Digalactosylceramide galactohydrolase | Digalactosylceramide + H2O <-> beta D-Galactose + Cerebroside | cytosol | 3.2.1.22 | sij:SCIP_0052 or pdo:PSDT_1495 | -
rxn06798_c: Sulfatide sulfohydrolase | Sulfatide + H2O <-> Sulfate + H+ + Cerebroside | cytosol | 3.1.6.1, 3.1.6.8 | vir:X953_15095 | -
rxn15443_c: Acylneuraminyl hydrolase | 5-acetamido-3,5-dideoxy-D-glycero-beta-D-galacto-non-2-ulopyranosonate + Cerebroside <-> GM4 + H2O | cytosol | 3.2.1.18 | bsca:BBSC_2316 | -
rxn15402_c: R06099 | LacCer + H2O <-> Glucocerebroside + alpha-D-Galactose | cytosol | 3.2.1.23 | bde:BDP_0222 or bdn:BBDE_1563 | -
rxn15218_c: D-Glucosyl-N-acylsphingosine glucohydrolase | H2O + Glucocerebroside <-> Ceramide + ALPHA-D-GLUCOSE | cytosol | 3.2.1.45 | sij:SCIP_1055 | -
rxn01783_c: Sphinganine-1-phosphate pamlmitaldehyde-lyase | Sphinganine 1-phosphate <-> Phosphoethanolamine + Hexadecanal | cytosol | 4.1.2.27 | - | -